One subsystem of AGORA2 Treponema socranskii subsp socranskii VPI DR56BR1116 ATCC 35536, a genome-scale metabolic model of Treponema socranskii subsp socranskii VPI DR56BR1116 ATCC 35536, version 2.01: 5 reactions and 4 genes.

1. Ferroxidase, EC 1.16.3.1
   4 Fe2+ + 4 proton + O2 -> 4 Fe3+ + 2 Water  (cytosol)
   Genes: HMPREF1325_RS02905

2. GTP diphosphokinase, EC 2.7.6.5
   ATP + GTP -> AMP + Guanosine 3-diphosphate 5-triphosphate + proton  (cytosol)
   Genes: HMPREF1325_RS07830

3. 5-Nucleotidase (dTMP), EC 3.1.3.35, 3.1.3.5, 3.1.3.89
   Water + NMN -> hydrogenphosphate + N-Ribosylnicotinamide  (cytosol)
   Genes: HMPREF1325_RS06455

4. Riboflavin Kinase, EC 2.7.1.26
   ATP + Riboflavin -> ADP + FMN + proton  (cytosol)
   Genes: HMPREF1325_RS12005 and HMPREF1325_RS12005

5. FMN Adenylyltransferase, EC 2.7.7.2
   ATP + FMN + proton -> Flavin adenine dinucleotide oxidized + Diphosphate  (cytosol)
   Genes: HMPREF1325_RS12005 and HMPREF1325_RS12005

Subsystem: Vitamin B2 metabolism